Path2Models BMID000000141091: Sulfur metabolism
Organism: halophilic archaeon DL31
6 reactions and 10 genes.
The model assigns no subsystems; reactions are grouped by the KEGG pathway of their KEGG reaction, so a group may be only a fragment of its pathway. Arrows are two-way because the pipeline did not curate directions.

1. O3-acetyl-L-serine:hydrogen-sulfide 2-amino-2-carboxyethyltransferase, EC 2.5.1.47, 2.5.1.49, 2.5.1.65, 4.2.99.8
   acetate + L-cysteine zwitterion ⇌ O-acetyl-L-serine zwitterion + hydrogen sulfide  (intracellular)
   Genes: Halar_2309 or Halar_3546 or MetaCyc_GJDQ_798_MONOMER or MetaCyc_GJDQ_1617_MONOMER or MetaCyc_GJDQ_2879_MONOMER

2. acetyl-CoA:L-serine O-acetyltransferase, EC 2.3.1.30
   CoA + O-acetyl-L-serine zwitterion ⇌ acetyl-CoA(4-) + L-serine  (intracellular)

3. adenosine 3',5'-bisphosphate,sulfite:oxidized-thioredoxin oxidoreductase (3'-phosphoadenosine-5'-phosphosulfate -forming), EC 1.8.4.8
   H(+) + thioredoxin disulfide + adenosine 3',5'-bisphosphate + HSO(3)(-) ⇌ thioredoxin + 3'-phosphoadenosine-5'-phosphosulfate  (intracellular)
   Genes: Halar_0790 or MetaCyc_GJDQ_74_MONOMER

4. alkanesulfonate, reduced-FMN:oxygen oxidoreductase, EC 1.14.14.5
   2 H(+) + H2O + aldehyde + flavin mononucleotide + HSO(3)(-) ⇌ FMNH2 + dioxygen + an alkanesulfonate  (intracellular)
   Genes: MetaCyc_GJDQ_2097_MONOMER

5. Sulfite:oxygen oxidoreductase, EC 1.8.3.1
   H2O + dioxygen + HSO(3)(-) ⇌ H(+) + hydrogen peroxide + sulfate  (intracellular)
   Genes: MetaCyc_GJDQ_312_MONOMER

6. ATP:sulfate adenylyltransferase, EC 2.7.7.4
   H(+) + ATP + sulfate ⇌ diphosphate(3-) + adenosine 5'-phosphosulfate  (intracellular)
   Genes: MetaCyc_GJDQ_211_MONOMER

Genes: Halar_2309, Halar_3546, MetaCyc_GJDQ_798_MONOMER, MetaCyc_GJDQ_1617_MONOMER, MetaCyc_GJDQ_2879_MONOMER, Halar_0790, MetaCyc_GJDQ_74_MONOMER, MetaCyc_GJDQ_2097_MONOMER, MetaCyc_GJDQ_312_MONOMER, MetaCyc_GJDQ_211_MONOMER